Vitamin B6 metabolism in Collinsella aerofaciens
Subsystem of 74426.49 (emmamglass/Bacterial_Pathogens_GENRE_Database), a genome-scale metabolic model of Collinsella aerofaciens. It holds 13 reactions and 8 genes.
The model file names no subsystems; reactions are grouped by the subsystem or pathway that their identifiers have in BiGG, VMH, KEGG or MetaCyc, so a group may be only a fragment of its pathway.
The model names genes by KEGG entries, such as rhj:HZY79_12550. These are probably homologs, not this organism's own genes.

reaction | equation | compartment | EC | gene rule | PMID
rxn03951_c: NAD-dependent threonine 4-phosphate dehydrogenase | 4-(Phosphonooxy)-threonine + NAD <=> 2-Amino-3-oxo-4-phosphonooxybutyrate + NADH + H+ | cytosol | 1.1.1.262 | rhj:HZY79_12550 | -
rxn05116_c: rxn05116 | H+ + 2-Amino-3-oxo-4-phosphonooxybutyrate => 3-Amino-2-oxopropyl phosphate + CO2 | cytosol | - | rhj:HZY79_12550 | -
rxn38692_c: 2.7.1.35 (Plastidal) | Pyridoxol + ATP <=> Pyridoxine phosphate + ADP + H+ | cytosol | 2.7.1.-, 2.7.1.35 | caer:CSV91_07105 | -
rxn38693_c: 1.4.3.5 (Plastidal) | O2 + Pyridoxine phosphate => Pyridoxal phosphate + H2O2 | cytosol | 1.4.3.5 | bih:BIP78_1183 | -
rxn38691_c: Rxnbwi-11.D | Pyridoxal + ATP <=> Pyridoxal phosphate + ADP + H+ | cytosol | 2.7.1.35 | caer:CSV91_07105 | -
rxn15678_c: R07456 | Pyridoxal phosphate + L-Glutamate => L-Glutamine + Glyceraldehyde3-phosphate + D-Ribulose5-phosphate | cytosol | - | caer:CSV91_00470 or caer:CSV91_00465 | -
rxn38694_c: 2.7.1.35 (Plastidal) | PM + ATP <=> Pyridoxamine phosphate + ADP + H+ | cytosol | 2.7.1.35 | caer:CSV91_07105 | -
rxn31960_c: 1.4.3.5 (Plastidal) | H2O + O2 + Pyridoxamine phosphate => NH3 + Pyridoxal phosphate + H2O2 | cytosol | 1.4.3.5 | bih:BIP78_1183 | -
rxn38275_c: PYRIDOXINE-4-DEHYDROGENASE-RXN | NADP + Pyridoxol <=> NADPH + H+ + Pyridoxal | cytosol | 1.1.1.65 | rru:Rru_A1059 | -
rxn03446_c: O-Phospho-4-hydroxy-L-threonine phospho-lyase (adding water) | H2O + 4-(Phosphonooxy)-threonine => 4-Hydroxy-L-threonine + Phosphate | cytosol | 4.2.3.1 | caer:CSV91_05980 | -
rxn01252_c: Pyridoxine:oxygen oxidoreductase (deaminating) | O2 + Pyridoxol => H2O2 + Pyridoxal | cytosol | 1.1.3.12, 1.4.3.5 | bih:BIP78_1183 | -
rxn01251_c: Pyridoxamine:oxygen oxidoreductase (deaminating) | PM + H2O + O2 => NH3 + H2O2 + Pyridoxal | cytosol | 1.4.3.5 | bih:BIP78_1183 | -
rxn03445_c: O-Phospho-4-hydroxy-L-threonine:2-oxoglutarate aminotransferase | 4-(Phosphonooxy)-threonine + 2-Oxoglutarate <=> 2-Oxo-3-hydroxy-4-phosphobutanoate + L-Glutamate | cytosol | 2.6.1.52 | caer:CSV91_04120 | -

Genes: rhj:HZY79_12550, caer:CSV91_07105, caer:CSV91_00470, caer:CSV91_00465, rru:Rru_A1059, caer:CSV91_05980, bih:BIP78_1183, caer:CSV91_04120